AGORA2 Helicobacter pylori GAMchJs114i: Lipopolysaccharide biosynthesis
Organism: Helicobacter pylori GAMchJs114i
31 reactions and 21 genes.
Reactions are grouped by the subsystem they have in other AGORA2 strains.

1. 3-deoxy-D-manno-octulosonic-acid 8-phosphate synthease, reversible (KDOPSr), EC 2.5.1.55
   D-Arabinose 5-phosphate + Water + Phosphoenolpyruvate <=> 3-Deoxy-D-manno-octulosonate 8-phosphate + hydrogenphosphate  (cytoplasm)
   Genes: HMPREF1432_RS08415

2. 3-deoxy-manno-octulosonate-8-phosphatase (KDOPP), EC 3.1.3.45
   Water + 3-Deoxy-D-manno-octulosonate 8-phosphate => 3-Deoxy-D-manno-2-octulosonate + hydrogenphosphate  (cytoplasm)
   Genes: HMPREF1432_RS08310

3. 3-deoxy-manno-octulosonate cytidylyltransferase (KDOCT2), EC 2.7.7.38
   CTP + 3-Deoxy-D-manno-2-octulosonate => CMP-3-deoxy-D-manno-octulosonate + Diphosphate  (cytoplasm)
   Genes: HMPREF1432_RS06490 or WP_001969593.1 or WP_001941512.1 or HMPREF1432_RS03990

4. 3-deoxy-D-manno-octulosonic acid transferase (CDOSKT), EC 2.4.99.13
   CMP-3-deoxy-D-manno-octulosonate + KDO-lipid IV(A) <=> CMP + proton + KDO(2)-lipid IV(A)  (cytoplasm)

5. Endotoxin Synthesis (lauroyl transferase) (EDTXS1), EC 2.3.1.-
   Dodecanoyl-ACP (n-C12:0ACP) + KDO(2)-lipid IV(A) => acyl carrier protein + KDO(2)-lipid IV(A) with laurate  (cytoplasm)
   Genes: WP_025450092.1 or HMPREF1432_RS06740

6. Endotoxin Synthesis (myristoyl transferase) (EDTXS2), EC 2.3.1.-
   KDO(2)-lipid IV(A) with laurate + Myristoyl-ACP (n-C14:0ACP) => acyl carrier protein + KDO(2)-lipid (A)  (cytoplasm)

7. heptosyltransferase I (LPS core synthesis) (HEPT1), EC 2.4.1.-
   ADP-L-glycero-D-manno-heptose + KDO(2)-lipid (A) => ADP + proton + heptosyl-kdo2-lipidA  (cytoplasm)
   Genes: HMPREF1432_RS06735 or WP_001973398.1

8. heptosyltransferase II (LPS core synthesis) (HEPT2), EC 2.4.1.-
   ADP-L-glycero-D-manno-heptose + heptosyl-kdo2-lipidA => ADP + proton + heptosyl-heptosyl-kdo2-lipidA  (cytoplasm)
   Genes: HMPREF1432_RS02740 or HMPREF1432_RS09480

9. LPS heptose kinase I (LPS core synthesis) (HEPK1), EC 2.7.1.166
   ATP + heptosyl-heptosyl-kdo2-lipidA => ADP + proton + phospho-heptosyl-heptosyl-kdo2-lipidA  (cytoplasm)

10. heptosyltransferase III (LPS core synthesis) (HEPT3), EC 2.4.1.-
   ADP-L-glycero-D-manno-heptose + phospho-heptosyl-heptosyl-kdo2-lipidA => ADP + proton + heptosyl-phospho-heptosyl-heptosyl-kdo2-lipidA  (cytoplasm)

11. LPS heptose kinase II (LPS core synthesis) (HEPK2), EC 2.7.1.167
   ATP + heptosyl-phospho-heptosyl-heptosyl-kdo2-lipidA => ADP + proton + phospho-heptosyl-phospho-heptosyl-heptosyl-kdo2-lipidA  (cytoplasm)

12. 3-deoxy-D-manno-octulosonic acid transferase III (LPS core biosynthesis) (MOAT3C), EC 2.4.99.12
   CMP-3-deoxy-D-manno-octulosonate + phospho-heptosyl-phospho-heptosyl-heptosyl-kdo2-lipidA => CMP + proton + kdo-phospho-heptosyl-phospho-heptosyl-heptosyl-kdo2-lipidA  (cytoplasm)

13. rhamnosyltransferase I (LPS core biosynthesis) (RHAT1), EC 2.4.1.-
   dTDP-L-rhamnose + kdo-phospho-heptosyl-phospho-heptosyl-heptosyl-kdo2-lipidA => dTDP + proton + inner core oligosaccharide lipid A (E coli)  (cytoplasm)

14. glucosyltransferase I (LPS core synthesis) (GLCTR1), EC 2.4.1.-
   inner core oligosaccharide lipid A (E coli) + UDPglucose => glucosyl-inner core oligosaccharide lipid A + proton + UDP  (cytoplasm)

15. galactosyltransferase I (LPS core synthesis) (GALT1), EC 2.4.1.-
   glucosyl-inner core oligosaccharide lipid A + UDPglucose => galactosyl-glucosyl-inner core oligosaccharide lipid A + proton + UDP  (cytoplasm)

16. glucosyltransferase II (LPS core synthesis) (GLCTR2), EC 2.4.1.-
   galactosyl-glucosyl-inner core oligosaccharide lipid A + UDPglucose => glucosyl-galactosyl-glucosyl-inner core oligosaccharide lipid A + proton + UDP  (cytoplasm)

17. glucosyltransferase III (LPS core synthesis) (GLCTR3), EC 2.4.1.-
   glucosyl-galactosyl-glucosyl-inner core oligosaccharide lipid A + UDPglucose => glucosyl-glucosyl-galactosyl-glucosyl-inner core oligosaccharide lipid A + proton + UDP  (cytoplasm)

18. heptosyltransferase IV (LPS core synthesis) (HEPT4), EC 2.4.1.56
   ADP-L-glycero-D-manno-heptose + glucosyl-glucosyl-galactosyl-glucosyl-inner core oligosaccharide lipid A => ADP + core oligosaccharide lipid A + proton  (cytoplasm)

19. 3-deoxy-D-manno-octulosonic acid transferase (MOAT), EC 2.4.99.12
   CMP-3-deoxy-D-manno-octulosonate + 2,3,23-Tetrakis(beta-hydroxymyristoyl)-D-glucosaminyl-1,6-beta-D-glucosamine 1,4-bisphosphate => CMP + proton + KDO-lipid IV(A)  (cytoplasm)

20. 3-Deoxy-D-manno-octulosonate synthase (KDOS), EC 4.1.2.23
   D-Arabinose + Pyruvate => 3-Deoxy-D-manno-2-octulosonate  (cytoplasm)

21. sedoheptulose 7-phosphate isomerase (reversible) (S7PIr), EC 5.3.1.-
   Sedoheptulose 7-phosphate <=> D-Glycero-D-manno-heptose 7-phosphate  (cytoplasm)

22. D-glycero-D-manno-heptose 7-phosphate kinase (GMHEPK), EC 2.7.1.167, 2.7.7.70
   ATP + D-Glycero-D-manno-heptose 7-phosphate => ADP + D-Glycero-D-manno-heptose 1,7-bisphosphate + proton  (cytoplasm)

23. D-glycero-D-manno-heptose 1,7-bisphosphate phosphatase (GMHEPPA), EC 3.1.3.82, 3.1.3.83
   D-Glycero-D-manno-heptose 1,7-bisphosphate + Water => D-Glycero-D-manno-heptose 1-phosphate + hydrogenphosphate  (cytoplasm)
   Genes: HMPREF1432_RS08915

24. D-glycero-D-manno-hepose 1-phosphate adenyltransferase (GMHEPAT), EC 2.7.1.167, 2.7.7.70
   ATP + D-Glycero-D-manno-heptose 1-phosphate + proton => ADP-D-glycero-D-manno-heptose + Diphosphate  (cytoplasm)

25. ADP-D-glycero-D-manno-heptose epimerase (AGMHE), EC 5.1.3.20
   ADP-D-glycero-D-manno-heptose => ADP-L-glycero-D-manno-heptose  (cytoplasm)
   Genes: HMPREF1432_RS08920

26. dTDP-4-dehydrorhamnose reductase, reversible (TDPDRRr), EC 1.1.1.133
   dTDP-4-dehydro-6-deoxy-L-mannose(2-) + proton + Nicotinamide adenine dinucleotide phosphate - reduced <=> dTDP-L-rhamnose + Nicotinamide adenine dinucleotide phosphate  (cytoplasm)

27. UDP-3-O-acetylglucosamine deacetylase (UHGADA), EC 3.5.1.108
   Water + UDP-3-O-(3-hydroxytetradecanoyl)-N-acetylglucosamine => Acetate + UDP-3-O-(3-hydroxytetradecanoyl)-D-glucosamine  (cytoplasm)
   Genes: HMPREF1432_RS07275 or WP_001924688.1

28. UDP-3-O-(3-hydroxymyristoyl)glucosamine acyltransferase (U23GAAT), EC 2.3.1.191
   (R)-3-Hydroxytetradecanoyl-[acyl-carrier protein] + UDP-3-O-(3-hydroxytetradecanoyl)-D-glucosamine => acyl carrier protein + proton + UDP-2,3-bis(3-hydroxytetradecanoyl)glucosamine  (cytoplasm)
   Genes: HMPREF1432_RS04095

29. Lipid A disaccaride synthase (LPADSS), EC 2.4.1.182
   2,3-Bis(3-hydroxytetradecanoyl)-beta-D-glucosaminyl 1-phosphate + UDP-2,3-bis(3-hydroxytetradecanoyl)glucosamine => proton + Lipid A Disaccharide + UDP  (cytoplasm)
   Genes: WP_001973976.1 or HMPREF1432_RS08880

30. Tetraacyldisaccharide 4kinase (TDSK), EC 2.7.1.130
   ATP + Lipid A Disaccharide => ADP + proton + 2,3,23-Tetrakis(beta-hydroxymyristoyl)-D-glucosaminyl-1,6-beta-D-glucosamine 1,4-bisphosphate  (cytoplasm)
   Genes: WP_001973459.1 or HMPREF1432_RS06965

31. UDP-sugar hydrolase (USHD), EC 3.6.1.45
   Water + UDP-2,3-bis(3-hydroxytetradecanoyl)glucosamine => 2 proton + 2,3-Bis(3-hydroxytetradecanoyl)-beta-D-glucosaminyl 1-phosphate + UMP  (cytoplasm)